One subsystem of AGORA2 Streptococcus agalactiae STIR CD 23, a genome-scale metabolic model of Streptococcus agalactiae STIR CD 23, version 2.01: 3 reactions and 6 genes.

1. Glycodeoxycholate hydrolysis by bile salt hydrolase (EC 3.5.1.24)
   Glycodeoxycholic Acid + H2O → deoxycholic acid + Glycine + H+  (extracellular space)
   Genes: WP_001254339.1 or WP_000842266.1 or WP_000143479.1 or QOR44_RS00735 or SAG0127_RS114030

2. rxn03289
   3alpha,7alpha,12alpha,24-Tetrahydroxy-5beta-cholestanoyl-CoA + NAD+ ⇌ 3alpha,7alpha,12alpha-trihydroxy-24-oxo-5beta-cholestan-26-oyl-CoA(4-) + H+ + NADH  (cytosol)
   Genes: SAG0127_RS113035

3. Taurodeoxycholate hydrolysis by bile salt hydrolase (EC 3.5.1.24)
   H2O + Taurodeoxycholic acid → deoxycholic acid + Taurine  (extracellular space)
   Genes: SAG0127_RS114030 or QOR44_RS00735 or WP_000143479.1 or WP_001254339.1 or WP_000842266.1

Subsystem: Bile acid metabolism